Organism: Prevotella pallens ATCC 700821
Category: Metabolite Pathway / Metabolic
Propagated by homology from SMP0001053

Summary
Phospholipids are membrane components in E. coli. The major phospholipids of E. coli are phosphatidylethanolamine, phosphatidylglycerol, and cardiolipin. All phospholipids contain sn-glycerol-3-phosphate esterified with fatty acids at the sn-1 and sn-2 positions. The reaction starts from a glycerone phosphate (dihydroxyacetone phosphate) produced in glycolysis. The glycerone phosphate is transformed into an sn-glycerol 3-phosphate (glycerol 3 phosphate) by NADPH-driven glycerol-3-phosphate dehydrogenase. sn-Glycerol 3-phosphate is transformed to a 1-acyl-sn-glycerol 3-phosphate (lysophosphatidic acid). This can be achieved by an sn-glycerol-3-phosphate acyltransferase that interacts either with a long-chain acyl-CoA or with an acyl-[acp]. The 1-acyl-sn-glycerol 3-phosphate is transformed into a 1,2-diacyl-sn-glycerol 3-phosphate (phosphatidic acid) through a 1-acylglycerol-3-phosphate O-acyltransferase. This compound is then converted into a CPD-diacylglycerol through a CTP phosphatidate cytididyltransferase. CPD-diacylglycerol can be transformed either into an L-1-phosphatidylserine or an L-1-phosphatidylglycerol-phosphate through a phosphatidylserine synthase or a phosphatidylglycerophosphate synthase, respectively. The L-1-phosphatidylserine transforms into L-1-phosphatidylethanolamine through a phosphatidylserine decarboxylase. On the other hand, L-1-phosphatidylglycerol-phosphate gets transformed into an L-1-phosphatidyl-glycerol through a phosphatidylglycerophosphatase. These 2 products combine to produce a cardiolipin and an ethanolamine. The L-1 phosphatidyl-glycerol can also interact with cardiolipin synthase resulting in a glycerol and a cardiolipin.

Reactions among these elements
1. PG(18:1(9Z)/14:0) + PG(14:0/16:0) => Glycerol + CL(14:0/16:0/18:1(9Z)/14:0); catalysed by cardiolipin synthase
2. PA(14:0/16:0) + Hydrogen Ion + Cytidine triphosphate => Pyrophosphate + CDP-DG(14:0/16:0); catalysed by Phosphatidate cytidylyltransferase

Proteins
Glycerol-3-phosphate dehydrogenase; 1-acyl-sn-glycerol-3-phosphate acyltransferase; Phosphatidate cytidylyltransferase; Cardiolipin synthase; Membrane protein; 1,4-Alpha-Glucan branching enzyme; Pyruvate dehydrogenase

Genes in the diagram
gpsA, HMPREF9144_0054, HMPREF9144_2250, cdsA, cls, HMPREF9144_0081, HMPREF9144_2758, HMPREF9144_2269, glgB, cls2

Metabolites
acyl-[acp] ; a holo-[acyl-carrier protein]; Carbon dioxide; CDP-DG(14:0/16:0); CDP-DG(18:1(9Z)/14:0); CL(14:0/16:0/18:1(9Z)/14:0); Coenzyme A; Cytidine monophosphate; Cytidine triphosphate; Dihydroxyacetone phosphate; Ethanolamine; Glycerol; Glycerol 3-phosphate; Hydrogen Ion; L-Serine; LysoPA(14:0/0:0); NADP; NADPH; PA(14:0/16:0); PE(14:0/16:0); PG(14:0/16:0); PG(18:1(9Z)/14:0); PGP(18:1(9Z)/14:0); Phosphate; Phosphatidic Acid; Protein; PS(14:0/16:0); Pyrophosphate; Tetradecanoyl-CoA ; Water

Pathway: Phospholipid Biosynthesis CL(14:0/16:0/18:1(9Z)/14:0) (SMP0585823)